Model Exported from COBRA Toolbox (emilpaulitz/PCM), a genome-scale metabolic model of Arabidopsis thaliana: subsystems with one or two reactions (part 1 of 2)

MetaCyc:UMP biosynthesis I
1. CBP synthase (CBPS_h), EC 6.3.5.5
   H2O, water + 2 Adenosine 5-triphosphate + Glutamine + Bicarbonate + 3.84034 prot_Q42601 + 1.39063 prot_Q9LVW7 => 2 Adenosine 5-diphosphate + Orthophosphate + Glutamate + 2 H+, proton + Carbamoyl phosphate  (chloroplast)
   Genes: CARB and CARA
2. carbamoyl-phosphate:L-aspartate carbamoyltransferase (R01397), EC 2.1.3.2
   Aspartate + Carbamoyl phosphate + 0.254043 prot_P49077 => Orthophosphate + H+, proton + N-Carbamoyl-L-aspartate  (chloroplast)
   Genes: PYRB

UMP synthesis
1. CBP synthase (CBPS_h), EC 6.3.5.5
   H2O, water + 2 Adenosine 5-triphosphate + Glutamine + Bicarbonate + 3.84034 prot_Q42601 + 1.39063 prot_Q9LVW7 => 2 Adenosine 5-diphosphate + Orthophosphate + Glutamate + 2 H+, proton + Carbamoyl phosphate  (chloroplast)
   Genes: CARB and CARA

phosphatidic acid synthesis, chloroplast
1. 1-acyl-sn-glycerol-3-phosphate acyltransferase (LPAT_h1), EC 2.3.1.n4
   [FA0706] 16:0-acp [Hexadecanoyl-[acyl-carrier-protein]] [chloroplast] + [GP1005] LPA(16:0/0:0) [chloroplastMembrane] + 0.27634 prot_Q8GXU8 [chloroplast] => holo-[acyl-carrier-protein] [chloroplast] + [GP1001] PA(16:0/16:0) [chloroplastMembrane]
   Genes: ATS2
2. 1-acyl-sn-glycerol-3-phosphate acyltransferase (LPAT_h2), EC 2.3.1.n4
   [FA0706] 16:0-acp [Hexadecanoyl-[acyl-carrier-protein]] [chloroplast] + [GP1005] LPA(18:1(9Z)/0:0), prokaryotic [chloroplastMembrane] + 0.27634 prot_Q8GXU8 [chloroplast] => holo-[acyl-carrier-protein] [chloroplast] + [GP1001] PA(18:1(9Z)/16:0), prokaryotic [chloroplastMembrane]
   Genes: ATS2

MetaCyc:NADP biosynthesis
1. NAD kinase (NADK_h), EC 2.7.1.23
   Adenosine 5-triphosphate + NAD+ + 0.0776697 prot_Q9C5W3 => NADP+ + Adenosine 5-diphosphate + H+, proton  (chloroplast)
   Genes: NADK2

NADP synthesis
1. NAD kinase (NADK_h), EC 2.7.1.23
   Adenosine 5-triphosphate + NAD+ + 0.0776697 prot_Q9C5W3 => NADP+ + Adenosine 5-diphosphate + H+, proton  (chloroplast)
   Genes: NADK2

MetaCyc:nitrate reduction II (assimilatory)
1. Fd-NO2 reductase (NO2R_h), EC 1.7.7.1
   8 H+, proton + 6 Reduced ferredoxin + Nitrite + 0.0909792 prot_Q39161 => 2 H2O, water + 6 Oxidized ferredoxin + Ammonia  (chloroplast)
   Genes: NIR1

nitrate assimilation
1. Fd-NO2 reductase (NO2R_h), EC 1.7.7.1
   8 H+, proton + 6 Reduced ferredoxin + Nitrite + 0.0909792 prot_Q39161 => 2 H2O, water + 6 Oxidized ferredoxin + Ammonia  (chloroplast)
   Genes: NIR1

phosphatidylglycerophosphate synthesis, chloroplast
1. phosphatidylglycerol-phosphate synthase (PGPS_h_EXP_1), EC 2.7.8.5
   sn-Glycerol 3-phosphate [chloroplast] + [GP1301] CDP-DG(18:1(9Z)/16:0), prokaryotic [chloroplastMembrane] + 0.121811 prot_O80952 [chloroplast] => H+, proton [chloroplast] + Cytidine 5-monophosphate [chloroplast] + [GP0501] PGP(18:1(9Z)/16:0), prokaryotic [chloroplastMembrane]
   Genes: PGP1
2. phosphatidylglycerol-phosphate synthase (PGPS_h_EXP_2), EC 2.7.8.5
   sn-Glycerol 3-phosphate [chloroplast] + [GP1301] CDP-DG(18:1(9Z)/16:0), prokaryotic [chloroplastMembrane] + 0.0955303 prot_Q9M2W3 [chloroplast] => H+, proton [chloroplast] + Cytidine 5-monophosphate [chloroplast] + [GP0501] PGP(18:1(9Z)/16:0), prokaryotic [chloroplastMembrane]
   Genes: PGPS2

NAD synthesis
1. Quinolinate synthase (QS_h), EC 2.5.1.72
   glycerone phosphate + iminoaspartate + 27.4076 prot_Q9FGS4 => 2 H2O, water + Orthophosphate + H+, proton + quinolinate  (chloroplast)
   Genes: QS
2. quinolinic acid phosphoribosyltransferase (QAPRTase_h), EC 2.4.2.19
   2 H+, proton + quinolinate + 5-Phosphoribosyl 1-pyrophosphate + 1.75718 prot_Q9ZU32 => Diphosphate, Pyrophosphate + CO2, carbon dioxide + Nicotinic acid ribonucleotide  (chloroplast)
   Genes: QPT

Ascorbate and aldarate metabolism
1. L-ascorbate:oxygen oxidoreductase (R00068), EC 1.10.3.3
   O2, oxygen + 2 Ascorbate + 0.306794 prot_standard => 2 H2O, water + 2 Dehydroascorbate  (chloroplast)
   Note: Imported from aragem model, gpr from Uniprot
2. glutathione:dehydroascorbate oxidoreductase (R01108), EC 1.8.5.1
   2 Glutathione + Dehydroascorbate + 7.93404e-05 prot_Q8LE52 => Ascorbate + Glutathione disulfide  (chloroplast)
   Genes: DHAR3
   Note: Imported from aragem model, gpr from Uniprot

MetaCyc:L-glutamate biosynthesis IV
1. L-glutamate:NAD+ oxidoreductase (transaminating) (R00093), EC 1.4.1.14
   NADH + alpha-Ketoglutarate, 2-Oxoglutarate + Glutamine + H+, proton + 0.959917 prot_Q9LV03 => 2 Glutamate + NAD+  (chloroplast)
   Genes: GLT1

MetaCyc:glutathione-peroxide redox reactions
1. glutathione:NADP+ oxidoreductase (R00115), EC 1.8.1.7
   NADPH + H+, proton + Glutathione disulfide + 0.337123 prot_P42770 => NADP+ + 2 Glutathione  (chloroplast)
   Genes: GR
2. glutathione:hydrogen-peroxide oxidoreductase (R00274), EC 1.11.1.9
   Hydrogen peroxide + 2 Glutathione + 0.0106857 prot_Q9SZ54 => 2 H2O, water + Glutathione disulfide  (chloroplast)
   Genes: GPX7
   Note: Imported from aragem model, gpr from Uniprot

MetaCyc:NADH repair (eukaryotes)
1. (6S)-6beta-hydroxy-1,4,5,6-tetrahydronicotinamide-adenine dinucleotide hydro-lyase (ATP-hydrolysing, NADH-forming) (R00129), EC 4.2.1.93
   Adenosine 5-triphosphate + (6S)-6beta-Hydroxy-1,4,5,6-tetrahydronicotinamide-adenine dinucleotide + 41.9541 prot_Q94AF2 => NADH + Adenosine 5-diphosphate + Orthophosphate + 3 H+, proton  (chloroplast)
   Genes: AT5G19150
   Note: Evidence and GPR from Uniprot or BRENDA

MetaCyc:urea degradation II
1. urea amidohydrolase (R00131), EC 3.5.1.5
   H2O, water + 2 H+, proton + Urea + 0.306794 prot_standard => CO2, carbon dioxide + 2 Ammonia  (chloroplast)
   Note: Evidence and GPR from Uniprot or BRENDA

MetaCyc:L-methionine degradation I (to L-homocysteine)
1. ATP:L-methionine S-adenosyltransferase (R00177), EC 2.5.1.6
   H2O, water + Adenosine 5-triphosphate + L-Methionine + 0.306794 prot_standard => Orthophosphate + Diphosphate, Pyrophosphate + S-Adenosylmethionine  (chloroplast)
   Note: Evidence and GPR from Uniprot or BRENDA
2. S-adenosyl-L-homocysteine hydrolase (R00192), EC 3.13.2.1
   H2O, water + Adenosylhomocysteine + 0.306794 prot_standard => Adenosine + Homocysteine  (chloroplast)
   Note: Evidence and GPR from Uniprot or BRENDA

MetaCyc:S-adenosyl-L-methionine biosynthesis
1. ATP:L-methionine S-adenosyltransferase (R00177), EC 2.5.1.6
   H2O, water + Adenosine 5-triphosphate + L-Methionine + 0.306794 prot_standard => Orthophosphate + Diphosphate, Pyrophosphate + S-Adenosylmethionine  (chloroplast)
   Note: Evidence and GPR from Uniprot or BRENDA

MetaCyc:ethene biosynthesis I (plants)
1. ATP:L-methionine S-adenosyltransferase (R00177), EC 2.5.1.6
   H2O, water + Adenosine 5-triphosphate + L-Methionine + 0.306794 prot_standard => Orthophosphate + Diphosphate, Pyrophosphate + S-Adenosylmethionine  (chloroplast)
   Note: Evidence and GPR from Uniprot or BRENDA

MetaCyc:adenine and adenosine salvage VI
1. ATP:adenosine 5'-phosphotransferase (R00185), EC 2.7.1.20
   Adenosine 5-triphosphate + Adenosine + 0.306794 prot_standard => Adenosine 5-monophosphate + Adenosine 5-diphosphate + H+, proton  (chloroplast)
   Note: Evidence and GPR from Uniprot or BRENDA

MetaCyc:adenine and adenosine salvage II
1. AMP:diphosphate phospho-D-ribosyltransferase (R00190), EC 2.4.2.7
   Adenosine 5-monophosphate + Diphosphate, Pyrophosphate + 0.0271564 prot_P31166 => Adenine + 5-Phosphoribosyl 1-pyrophosphate  (chloroplast)
   Genes: APT1
2. AMP:diphosphate phospho-D-ribosyltransferase (reversible) (R00190_REV), EC 2.4.2.7
   Adenine + 5-Phosphoribosyl 1-pyrophosphate + 0.785876 prot_P31166 => Adenosine 5-monophosphate + Diphosphate, Pyrophosphate  (chloroplast)
   Genes: APT1

MetaCyc:glycine degradation
1. L-serine ammonia-lyase (R00220), EC 4.3.1.19, 4.3.1.17
   Serine + 0.010049 prot_Q9ZSS6 => Pyruvate + Ammonia  (chloroplast)
   Genes: OMR1

Benzoate degradation
1. acetaldehyde:NAD+ oxidoreductase (CoA-acetylating) (R00228), EC 1.2.1.10
   Acetaldehyde + CoA + NAD+ + 0.306794 prot_standard => NADH + [FA0705] CoA 2:0 [Acetyl coenzyme A] + H+, proton  (chloroplast)
   Note: Imported from aragem model, gpr from Uniprot
2. acetaldehyde:NAD+ oxidoreductase (CoA-acetylating) (reversible) (R00228_REV), EC 1.2.1.10
   NADH + [FA0705] CoA 2:0 [Acetyl coenzyme A] + H+, proton + 0.306794 prot_standard => Acetaldehyde + CoA + NAD+  (chloroplast)
   Note: Imported from aragem model, gpr from Uniprot

Degradation of aromatic compounds
1. acetaldehyde:NAD+ oxidoreductase (CoA-acetylating) (R00228), EC 1.2.1.10
   Acetaldehyde + CoA + NAD+ + 0.306794 prot_standard => NADH + [FA0705] CoA 2:0 [Acetyl coenzyme A] + H+, proton  (chloroplast)
   Note: Imported from aragem model, gpr from Uniprot
2. acetaldehyde:NAD+ oxidoreductase (CoA-acetylating) (reversible) (R00228_REV), EC 1.2.1.10
   NADH + [FA0705] CoA 2:0 [Acetyl coenzyme A] + H+, proton + 0.306794 prot_standard => Acetaldehyde + CoA + NAD+  (chloroplast)
   Note: Imported from aragem model, gpr from Uniprot

Dioxin degradation
1. acetaldehyde:NAD+ oxidoreductase (CoA-acetylating) (R00228), EC 1.2.1.10
   Acetaldehyde + CoA + NAD+ + 0.306794 prot_standard => NADH + [FA0705] CoA 2:0 [Acetyl coenzyme A] + H+, proton  (chloroplast)
   Note: Imported from aragem model, gpr from Uniprot
2. acetaldehyde:NAD+ oxidoreductase (CoA-acetylating) (reversible) (R00228_REV), EC 1.2.1.10
   NADH + [FA0705] CoA 2:0 [Acetyl coenzyme A] + H+, proton + 0.306794 prot_standard => Acetaldehyde + CoA + NAD+  (chloroplast)
   Note: Imported from aragem model, gpr from Uniprot

Xylene degradation
1. acetaldehyde:NAD+ oxidoreductase (CoA-acetylating) (R00228), EC 1.2.1.10
   Acetaldehyde + CoA + NAD+ + 0.306794 prot_standard => NADH + [FA0705] CoA 2:0 [Acetyl coenzyme A] + H+, proton  (chloroplast)
   Note: Imported from aragem model, gpr from Uniprot
2. acetaldehyde:NAD+ oxidoreductase (CoA-acetylating) (reversible) (R00228_REV), EC 1.2.1.10
   NADH + [FA0705] CoA 2:0 [Acetyl coenzyme A] + H+, proton + 0.306794 prot_standard => Acetaldehyde + CoA + NAD+  (chloroplast)
   Note: Imported from aragem model, gpr from Uniprot

MetaCyc:L-glutamate degradation I
1. L-glutamate:NAD+ oxidoreductase (deaminating) (R00243), EC 1.4.1.14, 1.4.1.2, 1.4.1.3
   H2O, water + Glutamate + NAD+ + 0.414779 prot_Q9LV03 => NADH + alpha-Ketoglutarate, 2-Oxoglutarate + H+, proton + Ammonia  (chloroplast)
   Genes: GLT1
   Note: Imported from aragem model, gpr from Uniprot
2. L-glutamate:NAD+ oxidoreductase (deaminating) (reversible) (R00243_REV), EC 1.4.1.14, 1.4.1.2, 1.4.1.3
   NADH + alpha-Ketoglutarate, 2-Oxoglutarate + H+, proton + Ammonia + 0.168154 prot_Q9LV03 => H2O, water + Glutamate + NAD+  (chloroplast)
   Genes: GLT1
   Note: Imported from aragem model, gpr from Uniprot

MetaCyc:S-methyl-5-thio-alpha-D-ribose 1-phosphate degradation I
1. 2-oxoglutaramate amidohydrolase (R00269), EC 3.5.1.111, 3.5.1.3
   H2O, water + 2-Oxoglutaramate + 0.0577463 prot_Q8RUF8 => alpha-Ketoglutarate, 2-Oxoglutarate + H+, proton + Ammonia  (chloroplast)
   Genes: AT5G12040
   Note: Imported from aragem model, gpr from Uniprot

MetaCyc:malate-oxaloacetate shuttle I
1. (S)-malate:NAD+ oxidoreductase (R00342), EC 1.1.1.37
   Malate + NAD+ + 0.0024909 prot_Q9SN86 => NADH + Oxaloacetate + H+, proton  (chloroplast)
   Genes: MDH
2. (S)-malate:NAD+ oxidoreductase (reversible) (R00342_REV), EC 1.1.1.37
   NADH + Oxaloacetate + H+, proton + 0.00258718 prot_Q9SN86 => Malate + NAD+  (chloroplast)
   Genes: MDH

MetaCyc:acetyl-CoA biosynthesis from citrate
1. acetyl-CoA:oxaloacetate C-acetyltransferase [(pro-S)-carboxymethyl-forming, ADP-phosphorylating] (R00352), EC 2.3.3.8
   Adenosine 5-triphosphate + Citrate + CoA + 0.306794 prot_standard => Adenosine 5-diphosphate + Orthophosphate + [FA0705] CoA 2:0 [Acetyl coenzyme A] + Oxaloacetate  (chloroplast)
   Note: Imported from aragem model, gpr from Uniprot

MetaCyc:L-asparagine degradation I
1. L-asparagine amidohydrolase (R00485), EC 3.5.1.1, 3.5.1.38, 3.5.5.4
   H2O, water + L-Asparagine + 0.306794 prot_standard => Aspartate + Ammonia  (chloroplast)
   Note: Evidence and GPR from Uniprot or BRENDA

MetaCyc:glutathione biosynthesis
1. L-glutamate:L-cysteine gamma-ligase (ADP-forming) (R00894), EC 6.3.2.2
   Adenosine 5-triphosphate + Glutamate + Cysteine + 2.39224 prot_P46309 => Adenosine 5-diphosphate + Orthophosphate + gamma-L-Glutamyl-L-cysteine  (chloroplast)
   Genes: GSH1
2. gamma-L-glutamyl-L-cysteine:glycine ligase (ADP-forming) (R00497), EC 6.3.2.3
   Adenosine 5-triphosphate + Glycine + gamma-L-Glutamyl-L-cysteine + 1.06773 prot_P46416 => Adenosine 5-diphosphate + Orthophosphate + Glutathione + 2 H+, proton  (chloroplast)
   Genes: GSH2
   Note: Imported from aragem model, gpr from Uniprot

MetaCyc:UTP and CTP dephosphorylation I
1. cytidine-5'-monophosphate phosphohydrolase (R00511), EC 3.1.3.5, 3.1.3.91
   H2O, water + Cytidine 5-monophosphate + 0.306794 prot_standard => Orthophosphate + Cytidine  (chloroplast)
   Note: Evidence and GPR from Uniprot or BRENDA
2. uridine 5'-monophosphate phosphohydrolase (R00963), EC 3.1.3.5
   H2O, water + Uridine 5-phosphate + 0.306794 prot_standard => Orthophosphate + Uridine  (chloroplast)
   Note: Evidence and GPR from Uniprot or BRENDA

MetaCyc:sulfite oxidation IV (sulfite oxidase)
1. sulfite:oxygen oxidoreductase (R00533), EC 1.8.3.1
   H2O, water + O2, oxygen + Sulfite + 0.306794 prot_standard => Hydrogen peroxide + Sulfate  (chloroplast)
   Note: Imported from aragem model, gpr from Uniprot

MetaCyc:putrescine biosynthesis III
1. L-arginine amidinohydrolase (R00551), EC 3.5.3.1
   H2O, water + L-Arginine + 0.00931979 prot_Q9ZPF5 => L-Ornithine + Urea  (chloroplast)
   Genes: ARGAH2
   Note: Imported from aragem model, gpr from Uniprot
2. L-arginine amidinohydrolase (reversible) (R00551_REV), EC 3.5.3.1
   L-Ornithine + Urea + 0.00931979 prot_Q9ZPF5 => H2O, water + L-Arginine  (chloroplast)
   Genes: ARGAH2
   Note: Imported from aragem model, gpr from Uniprot

MetaCyc:putrescine biosynthesis II
1. L-arginine carboxy-lyase (agmatine-forming) (R00566_EXP_1), EC 4.1.1.19
   L-Arginine + 1.92361 prot_Q9SI64 => Agmatine + CO2, carbon dioxide  (chloroplast)
   Genes: ADC1
   Note: Imported from aragem model, gpr from Uniprot
2. L-arginine carboxy-lyase (agmatine-forming) (R00566_EXP_2), EC 4.1.1.19
   L-Arginine + 1.94997 prot_O23141 => Agmatine + CO2, carbon dioxide  (chloroplast)
   Genes: ADC2
   Note: Imported from aragem model, gpr from Uniprot

MetaCyc:L-asparagine biosynthesis I
1. L-aspartate:L-glutamine amido-ligase (AMP-forming) (R00578), EC 6.3.5.4
   H2O, water + Adenosine 5-triphosphate + Aspartate + Glutamine + 0.306794 prot_standard => Adenosine 5-monophosphate + Diphosphate, Pyrophosphate + Glutamate + H+, proton + L-Asparagine  (chloroplast)

MetaCyc:L-serine biosynthesis II
1. L-serine:pyruvate aminotransferase (R00585), EC 2.6.1.51
   Pyruvate + H+, proton + Serine + 0.306794 prot_standard => L-Alanine + Hydroxypyruvate  (chloroplast)
   Note: Evidence and GPR from Uniprot or BRENDA
2. L-serine:pyruvate aminotransferase (reversible) (R00585_REV), EC 2.6.1.51
   L-Alanine + Hydroxypyruvate + 0.306794 prot_standard => Pyruvate + H+, proton + Serine  (chloroplast)
   Note: Evidence and GPR from Uniprot or BRENDA

MetaCyc:4-aminobutanoate degradation IV
1. succinate-semialdehyde:NAD+ oxidoreductase (R00713), EC 1.2.1.16, 1.2.1.24
   H2O, water + Succinate semialdehyde + NAD+ + 0.306794 prot_standard => NADH + Succinate + H+, proton  (chloroplast)
   Note: Evidence and GPR from Uniprot or BRENDA

Tyrosine metabolism
1. succinate-semialdehyde:NAD+ oxidoreductase (R00713), EC 1.2.1.16, 1.2.1.24
   H2O, water + Succinate semialdehyde + NAD+ + 0.306794 prot_standard => NADH + Succinate + H+, proton  (chloroplast)
   Note: Evidence and GPR from Uniprot or BRENDA

MetaCyc:glycine biosynthesis
1. L-threonine acetaldehyde-lyase (glycine-forming) (R00751), EC 4.1.2.48, 4.1.2.5
   L-Threonine + 0.306794 prot_standard => Glycine + Acetaldehyde  (chloroplast)
   Note: Evidence and GPR from Uniprot or BRENDA
2. L-threonine acetaldehyde-lyase (glycine-forming) (reversible) (R00751_REV), EC 4.1.2.48, 4.1.2.5
   Glycine + Acetaldehyde + 0.306794 prot_standard => L-Threonine  (chloroplast)
   Note: Evidence and GPR from Uniprot or BRENDA

MetaCyc:D-mannose degradation I
1. D-mannose-6-phosphate aldose-ketose-isomerase (R00772), EC 5.3.1.8
   2 H+, proton + D-Mannose 6-phosphate + 0.306794 prot_standard => D-Fructose 6-phosphate  (chloroplast)
   Note: Evidence and GPR from Uniprot or BRENDA
2. D-mannose-6-phosphate aldose-ketose-isomerase (reversible) (R00772_REV), EC 5.3.1.8
   D-Fructose 6-phosphate + 0.306794 prot_standard => 2 H+, proton + D-Mannose 6-phosphate  (chloroplast)
   Note: Evidence and GPR from Uniprot or BRENDA

MetaCyc:mannitol biosynthesis
1. D-mannose-6-phosphate aldose-ketose-isomerase (R00772), EC 5.3.1.8
   2 H+, proton + D-Mannose 6-phosphate + 0.306794 prot_standard => D-Fructose 6-phosphate  (chloroplast)
   Note: Evidence and GPR from Uniprot or BRENDA
2. D-mannose-6-phosphate aldose-ketose-isomerase (reversible) (R00772_REV), EC 5.3.1.8
   D-Fructose 6-phosphate + 0.306794 prot_standard => 2 H+, proton + D-Mannose 6-phosphate  (chloroplast)
   Note: Evidence and GPR from Uniprot or BRENDA

MetaCyc:mannitol degradation II
1. D-mannose-6-phosphate aldose-ketose-isomerase (R00772), EC 5.3.1.8
   2 H+, proton + D-Mannose 6-phosphate + 0.306794 prot_standard => D-Fructose 6-phosphate  (chloroplast)
   Note: Evidence and GPR from Uniprot or BRENDA
2. D-mannose-6-phosphate aldose-ketose-isomerase (reversible) (R00772_REV), EC 5.3.1.8
   D-Fructose 6-phosphate + 0.306794 prot_standard => 2 H+, proton + D-Mannose 6-phosphate  (chloroplast)
   Note: Evidence and GPR from Uniprot or BRENDA

MetaCyc:trehalose biosynthesis I
1. UDP-glucose:D-glucose-6-phosphate 1-alpha-D-glucosyltransferase (R00836), EC 2.4.1.15
   UDP-Glucose + D-Glucose 6-phosphate + 0.306794 prot_standard => Uridine diphosphate + H+, proton + alpha,alpha'-Trehalose 6-phosphate  (chloroplast)
   Note: Evidence and GPR from Uniprot or BRENDA
2. trehalose-6-phosphate phosphohydrolase (R02778), EC 3.1.3.12
   H2O, water + alpha,alpha'-Trehalose 6-phosphate + 0.306794 prot_standard => Orthophosphate + 2 H+, proton + alpha,alpha-Trehalose  (chloroplast)
   Note: Imported from aragem model, gpr from Uniprot

MetaCyc:glycerol-3-phosphate shuttle
1. sn-Glycerol-3-phosphate:NAD+ 2-oxidoreductase (R00842_EXP_1), EC 1.1.1.8
   NADH + H+, proton + glycerone phosphate + 0.0521898 prot_Q949Q0 => sn-Glycerol 3-phosphate + NAD+  (chloroplast)
   Genes: GLY1
2. sn-Glycerol-3-phosphate:NAD+ 2-oxidoreductase (R00842_EXP_2), EC 1.1.1.8
   NADH + H+, proton + glycerone phosphate + 0.050684 prot_Q9SCX9 => sn-Glycerol 3-phosphate + NAD+  (chloroplast)
   Genes: GPDHp

MetaCyc:glycerol degradation I
1. ATP:glycerol 3-phosphotransferase (R00847), EC 2.7.1.30
   Adenosine 5-triphosphate + Glycerol + 0.306794 prot_standard => Adenosine 5-diphosphate + H+, proton + sn-Glycerol 3-phosphate  (chloroplast)
   Note: Evidence and GPR from Uniprot or BRENDA
2. ATP:glycerol 3-phosphotransferase (reversible) (R00847_REV), EC 2.7.1.30
   Adenosine 5-diphosphate + H+, proton + sn-Glycerol 3-phosphate + 0.306794 prot_standard => Adenosine 5-triphosphate + Glycerol  (chloroplast)
   Note: Evidence and GPR from Uniprot or BRENDA